One subsystem of Model Exported from COBRA Toolbox (hongzhonglu/yeast_GEM_multi_omics_analysis), a genome-scale metabolic model of Saccharomyces cerevisiae S288C: 4 reactions and 3 genes.

reaction | equation | compartment | EC | gene rule | PMID
aldehyde dehydrogenase (3-aminopropanal, NAD) | 3-aminopropanal + H2O + NAD → beta-alanine + 2 H+ + NADH | cytoplasm | - | HFD1 or ALD3 or ALD2 | -
beta-alanine:2-oxoglutarate aminotransferase | 2-oxoglutarate + beta-alanine ⇌ L-glutamate + 3-oxopropanoate | cytoplasm | - | - | -
3-Oxopropanoate:NAD+ oxidoreductase (decarboxylating, CoA-acetylating) | CoA + NAD + 3-oxopropanoate → acetyl-CoA + CO2 + NADH | cytoplasm | - | - | -
3-Oxopropanoate:NADP+ oxidoreductase (decarboxylating, CoA-acetylating) | CoA + NADP(+) + 3-oxopropanoate → acetyl-CoA + CO2 + NADPH | cytoplasm | - | - | -

Genes: HFD1, ALD3, ALD2

Subsystem: Beta-alanine metabolism